AGORA2 Campylobacter jejuni subsp jejuni 1336: Methionine and cysteine metabolism
Organism: Campylobacter jejuni subsp jejuni 1336
13 reactions and 11 genes.

- hydrogen cyanide + 3-mercaptopyruvate => H+ + Pyruvate + thiocyanate in the cytosol. 3-Mercaptopyruvate Sulfurtransferase (EC 2.8.1.2), encoded by C1336_RS08210 or WP_002855968.1.
- L-Methionine Sulfoxide + Reduced thioredoxin <=> H2O + L-methionine + Oxidized thioredoxin in the cytosol. L-methionine-S-oxide reductase, reversible (EC 1.8.4.13, 1.8.4.14), encoded by C1336_RS05110.
- ATP + H2O + L-methionine => S-Adenosyl-L-methionine + phosphate + Diphosphate in the cytosol. Methionine Adenosyltransferase (EC 2.5.1.6), encoded by C1336_RS02610.
- 3 S-Adenosyl-L-methionine <=> 3 5-Methylthioadenosine + 4 H+ + Nicotianamine in the cytosol. S-adenosyl-L-methionine:S-adenosyl-L-methionine 3-amino-3-carboxypropyltransferase, encoded by C1336_RS03775.
- O-Acetyl-L-serine + Reduced thioredoxin + thiosulfate(2-) <=> Acetate + L-cysteine + H+ + Sulfite + Oxidized thioredoxin in the cytosol. cysteine synthase (Thiosulfate) (EC 2.5.1.47), encoded by C1336_RS03775.
- L-cysteine + H2O => Hydrogen sulfide + Ammonium + Pyruvate in the cytosol. Cysteine Desulfhydrase (EC 4.4.1.1), encoded by C1336_RS01265 or WP_002862062.1.
- O-Acetyl-L-serine + Hydrogen sulfide => Acetate + L-cysteine + H+ in the cytosol. cysteine synthase (EC 2.5.1.47), encoded by 683082.3.493_5.peg.
- 3-mercaptopyruvate + Sulfite => Pyruvate + thiosulfate(2-) in the cytosol. 3-Mercaptopyruvate:Cyanide Sulfurtransferase (EC 2.8.1.2), encoded by C1336_RS08210 or WP_002855968.1.
- S-Ribosyl-L-homocysteine => 4,5-dihydroxy-2,3-pentanedione + L-homocysteine in the cytosol. S-ribosylhomocysteine cleavage enzyme (EC 4.4.1.21), no gene assigned.
- L-homocysteine + L-serine => L-cystathionine + H2O in the cytosol. Cystathionine Beta-Synthase (EC 4.2.1.22), encoded by 683082.3.493_5.peg.
- L-cystathionine + H2O => L-homocysteine + Ammonium + Pyruvate in the cytosol. cystathionine b-lyase (EC 4.4.1.8), encoded by 683082.3.1045_18.peg.
- Acetyl-CoA + L-serine => O-Acetyl-L-serine + CoA in the cytosol. Serine acetyltransferase (EC 2.3.1.30), encoded by 683082.3.182_1.peg.
- L-serine => Ammonium + Pyruvate in the cytosol. L-Serine Ammonia-Lyase Ec:4.3.1.17, encoded by C1336_RS00280 and C1336_RS00280.